Reactions with no subsystem in Ruminococcaceae bacterium D5 (metagenomic species pangenome msp_1444) (part 1 of 2)
Subsystem of Gut microbiome atlas model msp_1444, a genome-scale metabolic model of Ruminococcaceae bacterium D5 (metagenomic species pangenome msp_1444). It holds 258 reactions.

1. Triphosphate phosphohydrolase (rxn00106), EC 3.6.1.25, 3.6.1.1
   Phosphate + PPi → H2O + Triphosphate  (cytosol)

2. ATP:polyphosphate phosphotransferase (rxn00104), EC 2.7.4.1
   ADP + H+ + Triphosphate → ATP + PPi  (cytosol)

3. Adenosine 3',5'-bisphosphate 3'(2')-phosphohydrolase (rxn00137), EC 3.1.3.7
   H2O + Adenosine 3-5-bisphosphate → Phosphate + AMP + H+  (cytosol)

4. 2,3-Diaminopropionate ammonia-lyase (rxn00144), EC 4.3.1.15
   H2O + H+ + 2,3-Diaminopropionate → 2 NH3 + Pyruvate  (cytosol)

5. Cystathionine L-homocysteine-lyase (deaminating) (rxn00950), EC 4.4.1.8
   H2O + Cystathionine ⇌ NH3 + Pyruvate + Homocysteine  (cytosol)

6. 2-Acetolactate pyruvate-lyase (carboxylating) (rxn02185), EC 2.2.1.6
   TPP + ALCTT ⇌ Pyruvate + 2-Hydroxyethyl-ThPP  (cytosol)

7. rxn05938, EC 1.2.7.1
   CoA + Pyruvate + Oxidizedferredoxin → CO2 + Acetyl-CoA + H+ + Reducedferredoxin  (cytosol)

8. Acetyl-CoA:citrate CoA-transferase (rxn00972), EC 2.8.3.10
   Acetyl-CoA + Citrate ⇌ Acetate + (3S)-Citryl-CoA  (cytosol)

9. (E)-Glutaconate CoA-transferase (rxn02740), EC 2.8.3.12
   Acetyl-CoA + Glutaconic acid ⇌ Acetate + Glutaconyl-1-CoA  (cytosol)

10. Acetate:citrate-(pro-3S)-lyase(thiol-form) ligase (AMP-forming) (rxn06694), EC 6.2.1.22
   ATP + Acetate + H+ + Citrate (pro-3S)-lyase (thiol form) ⇌ PPi + AMP + Citrate (pro-3S)-lyase (acetyl form)  (cytosol)

11. Acetyl-CoA:maltose O-acetyltransferase (rxn01133), EC 2.3.1.79
   Acetyl-CoA + Maltose → CoA + Acetyl-maltose  (cytosol)

12. D-glucose O-acetyltransferase (rxn08607), EC 2.3.1.79
   Acetyl-CoA + D-Glucose → CoA + 6-Acetyl-D-glucose  (cytosol)

13. Biomass_Bacteria
   54.613 H2O + 59.98 ATP + 0.001787 NAD + 4.5e-05 NADH + 0.000335 NADPH + 0.000112 NADP + 0.000168 CoA + 0.01128 NH3 + 0.000223 FAD + 0.000223 Pyridoxal phosphate + 0.000223 S-Adenosyl-L-methionine + 0.000279 Acetyl-CoA + 0.2557 L-Glutamate + 0.000223 Heme + 0.003008 Mn2+ + 0.5953 Glycine + 0.003008 Zn2+ + 0.4991 L-Alanine + 0.2091 GTP + 0.3334 L-Lysine + 0.2342 L-Aspartate + 0.000223 GSH + 0.00376 Sulfate + 0.2874 L-Arginine + 0.1298 CTP + 0.2557 L-Glutamine + 0.2097 L-Serine + 0.000223 TPP + 0.003008 Cu2+ + 0.1493 L-Methionine + 0.1401 UTP + 0.004512 Ca2+ + 0.05523 L-Tryptophan + 0.18 L-Phenylalanine + 0.134 L-Tyrosine + 3.1e-05 Malonyl-CoA + 9.8e-05 Succinyl-CoA + 0.08899 L-Cysteine + 0.000223 Tetrahydrofolate + 0.004512 Cl- + 0.4378 L-Leucine + 0.02481 dATP + 0.03327 Putrescine + 0.0921 L-Histidine + 0.000223 5-10-Methylenetetrahydrofolate + 0.2148 L-Proline + 0.2342 L-Asparagine + 0.003008 Co2+ + 0.4119 L-Valine + 0.2465 L-Threonine + 0.000223 10-Formyltetrahydrofolate + 0.000223 Chorismate + 0.000223 Riboflavin + 0.02561 dGTP + 0.007519 Mg + 0.006744 Spermidine + 0.2823 L-Isoleucine + 0.000223 5-Methyltetrahydrofolate + 0.02561 dCTP + 0.02481 TTP + 0.000223 Siroheme + 5.5e-05 Bactoprenyl diphosphate + 0.006767 Fe2+ + 0.006767 fe3 + 0.001345 two linked disacharide tripeptide murein units (uncrosslinked, middle of chain) + 0.000605 two disacharide linked murein units, tripeptide crosslinked tetrapeptide (A2pm->D-ala) (middle of chain) + 0.005381 two linked disacharide tetrapeptide murein units (uncrosslinked, middle of chain) + 0.005448 two disacharide linked murein units, tetrapeptide corsslinked tetrapeptide (A2pm->D-ala) (middle of chain) + 0.000673 three disacharide linked murein units (tetrapeptide crosslinked tetrapeptide (A2pm->D-ala) & tetrapeptide corsslinked tetrapeptide (A2pm->D-ala)) (middle of chain) → 59.81 ADP + 58.8062 Phosphate + 0.7498 PPi + 59.81 H+ + Biomass  (cytosol)

14. Ferredoxin:NADP+ oxidoreductase (rxn05937), EC 1.18.1.2
   NADP + H+ + Reducedferredoxin ⇌ NADPH + Oxidizedferredoxin  (cytosol)

15. Reduced ferredoxin:H+ oxidoreductase (rxn05759), EC 1.12.7.2
   2 Oxidizedferredoxin + H2 → 2 H+ + 2 Reducedferredoxin  (cytosol)

16. 2-oxoglutarate synthase (rev) (rxn05939), EC 1.2.7.3
   CO2 + H+ + Succinyl-CoA + Reducedferredoxin ⇌ CoA + 2-Oxoglutarate + Oxidizedferredoxin  (cytosol)

17. 4-Hydroxy-L-glutamate:2-oxoglutarate aminotransferase (rxn02339), EC 2.6.1.23, 2.6.1.1
   2-Oxoglutarate + 4-Hydroxy-L-glutamate ⇌ L-Glutamate + 4-Hydroxy-2-oxoglutarate  (cytosol)

18. 10-Formyltetrahydrofolate:L-glutamate ligase (ADP-forming) (rxn01210), EC 6.3.2.12, 6.3.2.17
   ATP + L-Glutamate + 10-Formyltetrahydrofolate → ADP + Phosphate + H+ + 10-Formyl-THF-L-glutamate  (cytosol)

19. 10-Formyltetrahydrofolyl L-glutamate:L-glutamate gamma-ligase (rxn06882), EC 6.3.2.17
   ATP + L-Glutamate + 10-Formyl-THF-L-glutamate → ADP + Phosphate + H+ + 10-Formyl-THF-polyglutamate  (cytosol)

20. rxn11732, EC 1.1.1.95
   NADH + 2-Oxoglutarate + H+ → NAD + 2-Hydroxyglutarate  (cytosol)

21. 2-oxobutanoate:ferredoxin 2-oxidoreductase (CoA-propionylating) (rxn05940), EC 1.2.7.1, 1.2.7.2
   CoA + 2-Oxobutyrate + Oxidizedferredoxin ⇌ CO2 + H+ + Propionyl-CoA + Reducedferredoxin  (cytosol)

22. 3-(indol-3-yl)pyruvate:ferredoxin oxidoreductase (rxn07193), EC 1.2.7.8
   CO2 + H+ + S-2-(Indol-3-yl)acetyl-CoA + Reducedferredoxin → CoA + Indolepyruvate + Oxidizedferredoxin  (cytosol)

23. Ferredoxin:NAD oxidoreductase (rxn06990), EC 1.18.1.3
   NADH + Oxidizedferredoxin → NAD + H+ + Reducedferredoxin  (cytosol)

24. Phosphoenolpyruvate:protein-L-histidine N-pros-phosphotransferase (rxn06200), EC 2.7.3.9
   Pyruvate + H+ + Protein N-pros-phosphohistidine → Phosphoenolpyruvate + Protein histidine  (cytosol)

25. CTP:pyruvate O2-phosphotransferase (rxn00411), EC 2.7.1.40
   Phosphoenolpyruvate + CDP → Pyruvate + CTP  (cytosol)

26. PDH2 (rxn10951), EC 1.2.7.1
   CoA + Pyruvate + FMN + H+ → CO2 + Acetyl-CoA + FMNH2  (cytosol)

27. TMDSf (rxn11007), EC 2.1.1.45
   5-10-Methylenetetrahydrofolate + dUMP + FMNH2 ⇌ FMN + Tetrahydrofolate + dTMP  (cytosol)

28. 4-oxalcitromalate aldolase (rxn12707), EC 4.1.3.17
   4-oxalcitromalate ⇌ Pyruvate + Oxaloacetate  (cytosol)

29. rxn90004, EC 2.7.1.40
   Pyruvate + dCTP ⇌ Phosphoenolpyruvate + dCDP  (cytosol)

30. UTP:pyruvate O2-phosphotransferase (rxn00460), EC 2.7.1.40
   UDP + Phosphoenolpyruvate → Pyruvate + UTP  (cytosol)

31. rxn90005, EC 2.7.1.40
   Pyruvate + TTP ⇌ Phosphoenolpyruvate + dTDP  (cytosol)

32. ITP:pyruvate O2-phosphotransferase (rxn00517), EC 2.7.1.40
   Phosphoenolpyruvate + IDP → Pyruvate + ITP  (cytosol)

33. ITP:D-fructose-6-phosphate 1-phosphotransferase (rxn00557), EC 2.7.1.11
   ITP + D-fructose-6-phosphate → IDP + D-fructose-1,6-bisphosphate  (cytosol)

34. ITP:Sedoheptulose 7-phosphate 1-phosphotransferase (rxn01348), EC 2.7.1.11
   ITP + Sedoheptulose7-phosphate → IDP + Sedoheptulose 1,7-bisphosphate  (cytosol)

35. UTP:D-fructose-6-phosphate 1-phosphotransferase (rxn00556), EC 2.7.1.11
   UTP + D-fructose-6-phosphate → UDP + D-fructose-1,6-bisphosphate  (cytosol)

36. UTP:Sedoheptulose 7-phosphate 1-phosphotransferase (rxn01347), EC 2.7.1.11
   UTP + Sedoheptulose7-phosphate → UDP + Sedoheptulose 1,7-bisphosphate  (cytosol)

37. CTP:D-fructose-6-phosphate 1-phosphotransferase (rxn00554), EC 2.7.1.11
   CTP + D-fructose-6-phosphate → CDP + D-fructose-1,6-bisphosphate  (cytosol)

38. CTP:Sedoheptulose 7-phosphate 1-phosphotransferase (rxn01346), EC 2.7.1.11
   CTP + Sedoheptulose7-phosphate → CDP + Sedoheptulose 1,7-bisphosphate  (cytosol)

39. CDP-diacylglycerol synthetase (n-C12:0) (rxn08306), EC 2.7.7.41
   CTP + 1,2-didodecanoyl-sn-glycerol 3-phosphate ⇌ PPi + CDP-1,2-didodecanoylglycerol  (cytosol)

40. Phosphatidylglycerol synthase (n-C12:0) (rxn09108), EC 2.7.8.5
   Glycerol-3-phosphate + CDP-1,2-didodecanoylglycerol ⇌ CMP + Phosphatidylglycerophosphate didodecanoyl  (cytosol)

41. CDP-diacylglycerol synthetase (n-C14:0) (rxn08307), EC 2.7.7.41
   CTP + 1,2-ditetradecanoyl-sn-glycerol 3-phosphate ⇌ PPi + CDP-1,2-ditetradecanoylglycerol  (cytosol)

42. Phosphatidylglycerol synthase (n-C14:0) (rxn09109), EC 2.7.8.5
   Glycerol-3-phosphate + CDP-1,2-ditetradecanoylglycerol ⇌ CMP + Phosphatidylglycerophosphate ditetradecanoyl  (cytosol)

43. CDP-diacylglycerol synthetase (n-C14:1) (rxn08308), EC 2.7.7.41
   CTP + 1,2-ditetradec-7-enoyl-sn-glycerol 3-phosphate ⇌ PPi + CDP-1,2-ditetradec-7-enoylglycerol  (cytosol)

44. Phosphatidylglycerol synthase (n-C14:1) (rxn09110), EC 2.7.8.5
   Glycerol-3-phosphate + CDP-1,2-ditetradec-7-enoylglycerol ⇌ CMP + Phosphatidylglycerophosphate ditetradec-7-enoyl  (cytosol)

45. CDP-diacylglycerol synthetase (n-C16:0) (rxn08309), EC 2.7.7.41
   CTP + 1,2-dihexadecanoyl-sn-glycerol 3-phosphate ⇌ PPi + CDP-1,2-dihexadecanoylglycerol  (cytosol)

46. Phosphatidylglycerol synthase (n-C16:0) (rxn09111), EC 2.7.8.5
   Glycerol-3-phosphate + CDP-1,2-dihexadecanoylglycerol → CMP + Phosphatidylglycerophosphate dihexadecanoyl  (cytosol)

47. CDP-diacylglycerol synthetase (n-C16:1) (rxn08310), EC 2.7.7.41
   CTP + 1,2-dihexadec-9-enoyl-sn-glycerol 3-phosphate ⇌ PPi + CDP-1,2-dihexadec-9-enoylglycerol  (cytosol)

48. Phosphatidylglycerol synthase (n-C16:1) (rxn09112), EC 2.7.8.5
   Glycerol-3-phosphate + CDP-1,2-dihexadec-9-enoylglycerol ⇌ CMP + Phosphatidylglycerophosphate dihexadec-9-enoyl  (cytosol)

49. CDP-diacylglycerol synthetase (n-C18:0) (rxn08311), EC 2.7.7.41
   CTP + 1,2-dioctadecanoyl-sn-glycerol 3-phosphate ⇌ PPi + CDP-1,2-dioctadecanoylglycerol  (cytosol)

50. Phosphatidylglycerol synthase (n-C18:0) (rxn09113), EC 2.7.8.5
   Glycerol-3-phosphate + CDP-1,2-dioctadecanoylglycerol ⇌ CMP + Phosphatidylglycerophosphate dioctadecanoyl  (cytosol)

51. CDP-diacylglycerol synthetase (n-C18:1) (rxn08312), EC 2.7.7.41
   CTP + 1,2-dioctadec-11-enoyl-sn-glycerol 3-phosphate ⇌ PPi + CDP-1,2-dioctadec-11-enoylglycerol  (cytosol)

52. Phosphatidylglycerol synthase (n-C18:1) (rxn09114), EC 2.7.8.5
   Glycerol-3-phosphate + CDP-1,2-dioctadec-11-enoylglycerol ⇌ CMP + Phosphatidylglycerophosphate dioctadec-11-enoyl  (cytosol)

53. ribonucleoside-triphosphate reductase (CTP) (flavodoxin) (rxn09237)
   CTP + flavodoxin (reduced) ⇌ H2O + dCTP + flavodoxin (oxidized)  (cytosol)

54. flavodoxin reductase (NADPH) (rxn08519), EC 1.18.1.2
   NADPH + H+ + flavodoxin (oxidized) ⇌ NADP + flavodoxin (reduced)  (cytosol)

55. ribonucleoside-triphosphate reductase (ATP) (flavodoxin) (rxn09235)
   ATP + flavodoxin (reduced) ⇌ H2O + dATP + flavodoxin (oxidized)  (cytosol)

56. mevalonate kinase (ctp) (rxn09616), EC 2.7.1.36
   CTP + Mevalonic acid → CDP + 5-phosphomevalonate  (cytosol)

57. phosphopantothenate-cysteine ligase (rxn10003), EC 6.3.2.5
   CTP + L-Cysteine + 4-phosphopantothenate → Phosphate + H+ + CDP + (R)-4'-Phosphopantothenoyl-L-cysteine  (cytosol)

58. isoheptadecanoyl-phosphatidate cytidylyltransferase (rxn10220), EC 2.7.7.41
   CTP + 1,2-diisoheptadecanoyl-sn-glycerol 3-phosphate ⇌ PPi + CDP-1,2-diisoheptadecanoylglycerol  (cytosol)

59. isoheptadecanoyl-CDPdiacylglycerol:sn-glycerol-3-phosphate 3-phosphatidyltransferase (rxn10259), EC 2.7.8.5
   Glycerol-3-phosphate + CDP-1,2-diisoheptadecanoylglycerol → CMP + Diisoheptadecanoylphosphatidylglycerophosphate  (cytosol)

60. anteisoheptadecanoyl-phosphatidate cytidylyltransferase (rxn10221), EC 2.7.7.41
   CTP + 1,2-dianteisoheptadecanoyl-sn-glycerol 3-phosphate ⇌ PPi + CDP-1,2-dianteisoheptadecanoylglycerol  (cytosol)

61. anteisoheptadecanoyl-CDPdiacylglycerol:sn-glycerol-3-phosphate 3-phosphatidyltransferase (rxn10260), EC 2.7.8.5
   Glycerol-3-phosphate + CDP-1,2-dianteisoheptadecanoylglycerol → CMP + Dianteisoheptadecanoylphosphatidylglycerophosphate  (cytosol)

62. isotetradecanoyl-phosphatidate cytidylyltransferase (rxn10222), EC 2.7.7.41
   CTP + 1,2-diisotetradecanoyl-sn-glycerol 3-phosphate ⇌ PPi + CDP-1,2-diisotetradecanoylglycerol  (cytosol)

63. isotetradecanoyl-CDPdiacylglycerol:sn-glycerol-3-phosphate 3-phosphatidyltransferase (rxn10261), EC 2.7.8.5
   Glycerol-3-phosphate + CDP-1,2-diisotetradecanoylglycerol → CMP + Diisotetradecanoylphosphatidylglycerophosphate  (cytosol)

64. isopentadecanoyl-phosphatidate cytidylyltransferase (rxn10223), EC 2.7.7.41
   CTP + 1,2-diisopentadecanoyl-sn-glycerol 3-phosphate ⇌ PPi + CDP-1,2-diisopentadecanoylglycerol  (cytosol)

65. isopentadecanoyl-CDPdiacylglycerol:sn-glycerol-3-phosphate 3-phosphatidyltransferase (rxn10262), EC 2.7.8.5
   Glycerol-3-phosphate + CDP-1,2-diisopentadecanoylglycerol → CMP + Diisopentadecanoylphosphatidylglycerophosphate  (cytosol)

66. anteisopentadecanoyl-phosphatidate cytidylyltransferase (rxn10224), EC 2.7.7.41
   CTP + 1,2-dianteisopentadecanoyl-sn-glycerol 3-phosphate ⇌ PPi + CDP-1,2-dianteisopentadecanoylglycerol  (cytosol)

67. anteisopentadecanoyl-CDPdiacylglycerol:sn-glycerol-3-phosphate 3-phosphatidyltransferase (rxn10263), EC 2.7.8.5
   Glycerol-3-phosphate + CDP-1,2-dianteisopentadecanoylglycerol → CMP + Dianteisopentadecanoylphosphatidylglycerophosphate  (cytosol)

68. isohexadecanoyl-phosphatidate cytidylyltransferase (rxn10225), EC 2.7.7.41
   CTP + 1,2-diisohexadecanoyl-sn-glycerol 3-phosphate ⇌ PPi + CDP-1,2-diisohexadecanoylglycerol  (cytosol)

69. isohexadecanoyl-CDPdiacylglycerol:sn-glycerol-3-phosphate 3-phosphatidyltransferase (rxn10264), EC 2.7.8.5
   Glycerol-3-phosphate + CDP-1,2-diisohexadecanoylglycerol → CMP + Diisohexadecanoylphosphatidylglycerophosphate  (cytosol)

70. (S)-2-Aceto-2-hydroxybutanoate pyruvate-lyase (carboxylating) (rxn03194), EC 2.2.1.6
   2-Oxobutyrate + 2-Hydroxyethyl-ThPP → TPP + 2-Aceto-2-hydroxybutanoate  (cytosol)

71. D-xylulose-5-phosphate:thiamin diphosphate (rxn04676), EC 2.2.1.1, 2.2.1.3
   TPP + D-Xylulose5-phosphate ⇌ Glyceraldehyde3-phosphate + 2-(1,2-Dihydroxyethyl)-TPP  (cytosol)

72. D-Sedoheptulose-7-phosphate:thiamin diphosphate (rxn04678), EC 2.2.1.1
   TPP + Sedoheptulose7-phosphate ⇌ ribose-5-phosphate + 2-(1,2-Dihydroxyethyl)-TPP  (cytosol)

73. Acetamide amidohydrolase (rxn00231), EC 3.5.1.4
   H2O + Acetamide → NH3 + Acetate  (cytosol)

74. D-Glucose-6-phosphate ketol-isomerase (rxn00558), EC 5.3.1.9
   D-glucose-6-phosphate ⇌ D-fructose-6-phosphate  (cytosol)

75. D-Mannose-6-phosphate ketol-isomerase (rxn00559), EC 5.3.1.8
   D-mannose-6-phosphate ⇌ D-fructose-6-phosphate  (cytosol)

76. Glycerone phosphate phosphohydrolase (alkaline optimum) (rxn00743), EC 3.1.3.1
   H2O + Glycerone-phosphate → Phosphate + H+ + Glycerone  (cytosol)

77. Dethiobiotin:sulfur sulfurtransferase (rxn00796), EC 2.8.1.6
   2 S + Dethiobiotin → BIOT + H2S  (cytosol)

78. S-(5-deoxy-D-ribos-5-yl)-L-homocysteine homocysteine-lyase (rxn00955), EC 4.4.1.21
   H2O + S-Ribosylhomocysteine → D-Ribose + Homocysteine  (cytosol)

79. butanoate:NAD+ delta2-oxidoreductase (rxn01237), EC 1.3.1.31
   NADH + H+ + 2-Butenoate → NAD + Butyrate  (cytosol)

80. 3-Hydroxy-2-methylpropanoate:NAD+ oxidoreductase (rxn01480), EC 1.1.1.31, 1.1.1.35
   NADH + H+ + 3-Oxo-2-methylpropanoate → NAD + 3-Hydroxyisobutyrate  (cytosol)

81. Pyrimidine-nucleoside:orthophosphate alpha-D-ribosyltransferase (rxn01650), EC 2.4.2.2
   Phosphate + N-D-Ribosylpyrimidine ⇌ Pyrimidine + Ribose 1-phosphate  (cytosol)

82. Shikimate:NADP+ 5-oxidoreductase (rxn01741), EC 1.1.1.25
   NADPH + H+ + 5-Dehydroshikimate → NADP + Shikimate  (cytosol)

83. NG,NG-Dimethyl-L-arginine dimethylamidohydrolase (rxn01819), EC 3.5.3.18
   H2O + NG,NG-Dimethyl-L-arginine → Citrulline + (CH3)2NH  (cytosol)

84. Hydorogen-peroxide:hydrogen-peroxide oxidoreductase (rxn01932), EC 1.11.1.6
   3 O2 + 2 3-Hydroxyanthranilate → 3 H2O2 + Cinnavalininate  (cytosol)

85. (R)-10-Hydroxystearate 10-hydro-lyase (rxn02023), EC 4.2.1.53
   H2O + Oleate → (R)-10-Hydroxystearate  (cytosol)

86. dTDPglucose 4-epimerase (rxn02138), EC 5.1.3.2
   dTDPglucose ⇌ dTDP-galactose  (cytosol)

87. 2-Acetolactate methylmutase (rxn02187), EC 5.4.99.3, 1.1.1.86
   2-Oxo-3-hydroxyisovalerate → ALCTT  (cytosol)

88. N-Acetylmuramoyl-Ala amidohydrolase (rxn02875), EC 3.5.1.28
   H2O + N-Acetylmuramoyl-Ala ⇌ L-Alanine + N-Acetyl-D-muramoate  (cytosol)

89. N-Acetylmuramoyl-Ala amidohydrolase (rxn14346), EC 3.5.1.28
   H2O + N-Acetylmuramoyl-Ala ⇌ L-Alanine + N-Acetylmuramate  (cytosol)

90. 3-Phospho-D-erythronate hydro-lyase (rxn02936), EC 4.2.1.11
   3-Phospho-D-erythronate ⇌ H2O + Phosphoenol-4-deoxy-3-tetrulosonate  (cytosol)

91. (S)-4-Amino-5-oxopentanoate:NADP+ 5-oxidoreductase (rxn02990), EC 1.2.1.41
   NADP + Phosphate + L-Glutamate1-semialdehyde ⇌ NADPH + L-Glutamyl 1-phosphate  (cytosol)

92. rxn03282, EC 1.1.1.1
   NAD + 5beta-Cholestane-3alpha,7alpha,26-triol ⇌ NADH + H+ + 3alpha,7alpha-Dihydroxy-5beta-cholestan-26-al  (cytosol)

93. Selenocystathionine Lysteine-lyase (deaminating) (rxn03374), EC 4.4.1.1
   H2O + Selenocystathionine ⇌ NH3 + 2-Oxobutyrate + Selenocysteine  (cytosol)

94. Undecaprenyl-diphospho-N-acetylmuramoyl-(N-acetylglucosamine)- (rxn03406), EC 6.3.1.2
   ATP + NH3 + Undecaprenyl-diphospho-N-acetylmuramoyl-(N-acetylglucosamine)-L-alanyl-D-glutamyl-L-lysyl-D-alanyl-D-alanine → ADP + Phosphate + H+ + Undecaprenyl-diphospho-N-acetylmuramoyl-(N-acetylglucosamine)-L-alanyl-D-glutaminyl-L-lysyl-D-alanyl-D-alanine  (cytosol)

95. L-Alanyl-tRNA:UDP-N-acetylmuramoyl-L-alanyl-D-glutamyl-L-lysyl-D- (rxn06836), EC 2.3.2.10
   Undecaprenyl-diphospho-N-acetylmuramoyl-(N-acetylglucosamine)-L-alanyl-D-glutaminyl-L-lysyl-D-alanyl-D-alanine + 5 Glycyl-tRNA(Gly) → 5 H+ + Undecaprenyl-diphospho-N-acetylmuramoyl-(N-acetylglucosamine)-L- alanyl-D-glutaminyl-L-lysyl-(glycyl)5-D-alanyl-D-alanine + 5 tRNA(Gly)  (cytosol)

96. L-Alanyl-tRNA:UDP-N-acetylmuramoyl-L-alanyl-D-glutamyl-L-lysyl-D- (rxn06837), EC 2.3.2.10
   4 H+ + Undecaprenyl-diphospho-N-acetylmuramoyl-(N-acetylglucosamine)-L- alanyl-D-isoglutaminyl-L-lysyl-(glycyl)5-D-alanyl-D-alanine + 5 tRNA(Gly) → Undecaprenyl-diphospho-N-acetylmuramoyl-(N-acetylglucosamine)-L-alanyl-D-isoglutaminyl-L-lysyl-D-alanyl-D-alanine + 5 Glycyl-tRNA(Gly)  (cytosol)

97. L-Alanyl-tRNA:UDP-N-acetylmuramoyl-L-alanyl-D-glutamyl-L-lysyl-D- (rxn06838), EC 2.3.2.10
   Undecaprenyl-diphospho-N-acetylmuramoyl-(N-acetylglucosamine)-L-alanyl-D-glutaminyl-meso-2,6-diaminopimeloyl-D-alanyl-D-alanine + 5 Glycyl-tRNA(Gly) → 5 H+ + Undecaprenyl-diphospho-N-acetylmuramoyl-(N-acetylglucosamine)-L- alanyl-D-glutaminyl-meso-2,6-diaminopimeloyl-(glycyl)5-D-alanyl-D- alanine + 5 tRNA(Gly)  (cytosol)

98. Undecaprenyl-diphospho-N-acetylmuramoyl-(N-acetylglucosamine)- (rxn03409), EC 6.3.1.2
   ATP + NH3 + Undecaprenyl-diphospho-N-acetylmuramoyl--N-acetylglucosamine-L-ala-D-glu-meso-2-6-diaminopimeloyl-D-ala-D-ala → ADP + Phosphate + H+ + Undecaprenyl-diphospho-N-acetylmuramoyl-(N-acetylglucosamine)-L-alanyl-D-glutaminyl-meso-2,6-diaminopimeloyl-D-alanyl-D-alanine  (cytosol)

99. rxn03548, EC 1.1.1.1
   trans-3-Chloro-2-propene-1-ol → 2 H+ + 3-Chloroallyl aldehyde  (cytosol)

100. rxn03549, EC 1.1.1.1
   cis-3-Chloro-2-propene-1-ol → 2 H+ + 3-Chloroallyl aldehyde  (cytosol)

101. trans-hexaprenyltranstransferase (rxn03891), EC 2.5.1.30
   Isopentenyldiphosphate + all-trans-Hexaprenyl diphosphate → PPi + all-trans-Heptaprenyl diphosphate  (cytosol)

102. rxn12008, EC 2.5.1.-
   Isopentenyldiphosphate + all-trans-Heptaprenyl diphosphate → PPi + Farnesylfarnesylgeraniol  (cytosol)

103. (E)-octaprenyl-diphosphate:isopentenyl-diphosphate (rxn05028), EC 2.5.1.11
   Isopentenyldiphosphate + Farnesylfarnesylgeraniol → PPi + Solanesyl diphosphate  (cytosol)

104. (E)-nonaprenyl-diphosphate:isopentenyl-diphosphatenonaprenyltranstransferase (rxn14012), EC 2.5.1.-
   Isopentenyldiphosphate + Solanesyl diphosphate → PPi + all trans Decaprenyl diphosphate  (cytosol)

105. di-trans,poly-cis-decaprenyl-diphosphate:isopentenyl-diphosphate (rxn05030), EC 2.5.1.31
   Isopentenyldiphosphate + all trans Decaprenyl diphosphate → PPi + Bactoprenyl diphosphate  (cytosol)

106. murein polymerizing transglycosylase 2 (three linked units) (rxn08958)
   Undecaprenyl-diphospho-N-acetylmuramoyl--N-acetylglucosamine-L-ala-D-glu-meso-2-6-diaminopimeloyl-D-ala-D-ala + two linked disacharide pentapeptide murein units (uncrosslinked, middle of chain) ⇌ Bactoprenyl diphosphate + three linked disacharide pentapeptide murein units (uncrosslinked, middle of chain)  (cytosol)

107. murein crosslinking transpeptidase 1A:(A2pm->D-ala) (periplasm) (rxn08889)
   three linked disacharide pentapeptide murein units (uncrosslinked, middle of chain) ⇌ 2 D-Alanine + three disacharide linked murein units (pentapeptide crosslinked tetrapeptide (A2pm->D-ala) tetrapeptide corsslinked tetrapeptide (A2pm->D-ala)) (middle of chain)  (cytosol)

108. murein D,D-carboxypeptidase (murein5px4p) (periplasm) (rxn08890), EC 3.4.16.4
   H2O + two disacharide linked murein units, pentapeptide crosslinked tetrapeptide (A2pm->D-ala) (middle of chain) ⇌ D-Alanine + two disacharide linked murein units, tetrapeptide corsslinked tetrapeptide (A2pm->D-ala) (middle of chain)  (cytosol)

109. murein D,D-carboxypeptidase (murein5px4px4p) (periplasm) (rxn08891), EC 3.4.16.4
   H2O + three disacharide linked murein units (pentapeptide crosslinked tetrapeptide (A2pm->D-ala) tetrapeptide corsslinked tetrapeptide (A2pm->D-ala)) (middle of chain) ⇌ D-Alanine + three disacharide linked murein units (tetrapeptide crosslinked tetrapeptide (A2pm->D-ala) & tetrapeptide corsslinked tetrapeptide (A2pm->D-ala)) (middle of chain)  (cytosol)

110. murein D,D-carboxypeptidase (murein5p5p) (periplasm) (rxn08892), EC 3.4.16.4
   H2O + two linked disacharide pentapeptide murein units (uncrosslinked, middle of chain) ⇌ D-Alanine + two linked disacharide pentapeptide and tetrapeptide murein units (uncrosslinked, middle of chain)  (cytosol)

111. murein D,D-carboxypeptidase (murein5p4p) (periplasm) (rxn08893), EC 3.4.16.4
   H2O + two linked disacharide pentapeptide and tetrapeptide murein units (uncrosslinked, middle of chain) ⇌ D-Alanine + two linked disacharide tetrapeptide murein units (uncrosslinked, middle of chain)  (cytosol)

112. murein D,D-carboxypeptidase (murein5p3p) (periplasm) (rxn08894), EC 3.4.16.4
   H2O + two linked disacharide pentapeptide and tripeptide murein units (uncrosslinked, middle of chain) ⇌ D-Alanine + two linked disacharide tetrapeptide and tripeptide murein units (uncrosslinked, middle of chain)  (cytosol)

113. murein L,D-carboxypeptidase (murein4p3p) (periplasm) (rxn08929), EC 3.4.17.13
   H2O + two linked disacharide tetrapeptide and tripeptide murein units (uncrosslinked, middle of chain) ⇌ D-Alanine + two linked disacharide tripeptide murein units (uncrosslinked, middle of chain)  (cytosol)

114. murein D,D-endopeptidase (murein5px4p) (periplasm) (rxn08897)
   H2O + two disacharide linked murein units, pentapeptide crosslinked tetrapeptide (A2pm->D-ala) (middle of chain) ⇌ two linked disacharide pentapeptide and tetrapeptide murein units (uncrosslinked, middle of chain)  (cytosol)

115. UDPMurAc(oyl-L-Ala-D-gamma-Glu-L-Lys-D-Ala-D-Ala):undecaprenyl- (rxn03902), EC 2.7.8.13
   Undecaprenylphosphate + UDP-N-acetylmuramoyl-L-alanyl-D-glutamyl-L-lysyl-D-alanyl-D-alanine ⇌ UMP + N-acetylmuramoyl-L-alanyl-D-glutamyl-L-lysyl-D-alanyl-D-alanine-diphosphoundecaprenol  (cytosol)

116. L-iditol:NAD+ 2-oxidoreductase (rxn04943), EC 1.1.1.14
   NADH + H+ + L-Sorbose → NAD + L-Iditol  (cytosol)

117. S-prenyl-L-cysteine:oxygen oxidoreductase (rxn05089), EC 1.8.3.5
   H2O + O2 + Prenyl-L-cysteine → H2O2 + L-Cysteine + Prenal  (cytosol)

118. thiazole phosphate synthesis (xylulose 5-phosphate), yeast-specific (rxn09631)
   Glycine + H+ + L-Cysteine + D-Xylulose5-phosphate + O-Acetyl-L-homoserine → 3 H2O + CO2 + NH3 + Pyruvate + Acetate + GABA + 4-Methyl-5--2-phosphoethyl-thiazole  (cytosol)

119. FACOAL140(ISO) (rxn05247), EC 6.2.1.3
   ATP + CoA + H+ + fa1 → PPi + AMP + fa1coa  (cytosol)